One subsystem of KBase model GCF_001620305.1, a genome-scale metabolic model of Rhodococcoides fascians D188: 3 reactions and 9 genes.
The model file names no subsystems; reactions are grouped by the subsystem or pathway that their identifiers have in BiGG, VMH, KEGG or MetaCyc, so a group may be only a fragment of its pathway.

1. (R)-3-Hydroxybutanoate:NAD+ oxidoreductase, EC 1.1.1.30
   NAD + (R)-3-Hydroxybutanoate <=> NADH + H+ + Acetoacetate  (cytosol)
   Genes: A3L23_RS05060 and A3L23_RS11440

2. succinyl-CoA:acetoacetate CoA-transferase, EC 2.8.3.5
   Succinyl-CoA + Acetoacetate <=> Succinate + Acetoacetyl-CoA  (cytosol)
   Genes: (A3L23_RS18370 and A3L23_RS12100) or (A3L23_RS18365 and A3L23_RS12105)

3. (S)-3-hydroxy-3-methylglutaryl-CoA acetoacetate-lyase (acetyl-CoA-forming), EC 4.1.3.4
   HMG-CoA <=> Acetyl-CoA + Acetoacetate  (cytosol)
   Genes: A3L23_RS03125 and A3L23_RS10610 and A3L23_RS06195

Genes: A3L23_RS18370, A3L23_RS12100, A3L23_RS18365, A3L23_RS12105, A3L23_RS05060, A3L23_RS11440, A3L23_RS03125, A3L23_RS10610, A3L23_RS06195

Subsystem: Synthesis and degradation of ketone bodies